AGORA2 Salmonella enterica subsp enterica serovar Enteritidis str 485549 17: NAD metabolism
Organism: Salmonella enterica subsp enterica serovar Enteritidis str 485549 17
18 reactions and 17 genes.

- L-aspartate + H2O + O2 → Hydrogen peroxide + Ammonium + Oxaloacetate in the cytosol. L-aspartate oxidase (EC 1.4.3.16), encoded by SEEE4917_RS33765. MetaNetX MNXR81763.
- L-aspartate + Fumarate → H+ + Iminoaspartate + Succinate in the cytosol. L-aspartate oxidase (EC 1.4.3.16), no gene assigned.
- Dihydroxyacetone phosphate + Iminoaspartate → 2 H2O + phosphate + quinolinate(2-) in the cytosol. quinolinate synthase (EC 4.1.99.-), encoded by 910413.3.1932.peg. MetaNetX MNXR84092.
- 2 H+ + 5-Phospho-alpha-D-ribose 1-diphosphate + quinolinate(2-) → CO2 + Nicotinate D-ribonucleotide + Diphosphate in the cytosol. Nicotinate-Nucleotide Diphosphorylase (Carboxylating) (EC 2.4.2.19), encoded by 910413.3.781.peg. Rhea 12736; KEGG R03348; MetaNetX MNXR101980.
- ATP + H+ + Nicotinate D-ribonucleotide → Deamino-NAD+ + Diphosphate in the cytosol. Nicotinate-Nucleotide Adenylyltransferase (EC 2.7.7.1, 2.7.7.18), encoded by 910413.3.1376.peg. Rhea 22863; KEGG R03005; MetaNetX MNXR101978.
- ATP + Deamino-NAD+ + Ammonium → AMP + H+ + NAD+ + Diphosphate in the cytosol. NAD synthase (nh3) (EC 6.3.1.5, 6.3.5.1), encoded by 910413.3.2610.peg. Rhea 21191; KEGG R00189; MetaNetX MNXR101897.
- 5,6-Dimethylbenzimidazole + Nicotinate D-ribonucleotide → N1-(5-Phospho-alpha-D-ribosyl)-5,6-dimethylbenzimidazole + H+ + Nicotinate in the cytosol. Nicotinate-nucleotide dimethylbenzimidazole phosphoribosyltransferase (EC 2.4.2.21), encoded by SEEE4917_RS38220. MetaNetX MNXR3837.
- H+ + Nicotinate + 5-Phospho-alpha-D-ribose 1-diphosphate → Nicotinate D-ribonucleotide + Diphosphate in the cytosol. NAPRTase (EC 2.4.2.11), encoded by SEEE4917_RS42145. MetaNetX MNXR101910.
- H2O + Nicotinate D-ribonucleotide → Nicotinate D-ribonucleoside + phosphate in the cytosol. Nicotinate D-Ribonucleotide Phosphohydrolase (EC 3.1.3.-, 3.1.3.5), encoded by SEEE4917_RS24735 or SEEE4917_RS32305. Rhea 30938; KEGG R03346; MetaNetX MNXR102027.
- H+ + Nicotinate + alpha-D-Ribose 1-phosphate ⇌ Nicotinate D-ribonucleoside + phosphate in the cytosol. nucleotide phosphatase (EC 2.4.2.1), encoded by SEEE4917_RS24450. MetaNetX MNXR3856.
- L-aspartate + O2 → Hydrogen peroxide + H+ + Iminoaspartate in the cytosol. L-aspartate oxidase (EC 1.4.3.16), encoded by 910413.3.2111.peg. MetaNetX MNXR81767.
- ATP + NAD+ → ADP + H+ + NADP+ in the cytosol. NAD Kinase (EC 2.7.1.23), encoded by SEEE4917_RS43620. Rhea 18632; KEGG R00104; MetaNetX MNXR101882.
- dTTP + NAD+ → dTDP + H+ + NADP+ in the cytosol. NAD kinase (dTTP) (EC 2.7.1.23), encoded by SEEE4917_RS43620. MetaNetX MNXR94325.
- ATP + H+ + NMN → NAD+ + Diphosphate in the cytosol. nicotinamide-nucleotide adenylyltransferase (EC 2.7.7.1, 2.7.7.18), encoded by SEEE4917_RS24480. Rhea 21363; KEGG R00137; MetaNetX MNXR95841.
- ADP + H+ + NMN → ATP + N-Ribosylnicotinamide in the cytosol. NMN phosphatase (EC 3.1.3.2), encoded by SEEE4917_RS24480. MetaNetX MNXR4644.
- phosphate + N-Ribosylnicotinamide ⇌ H+ + Nicotinamide + alpha-D-Ribose 1-phosphate in the cytosol. Purine-Nucleoside Phosphorylase (EC 2.4.2.-, 2.4.2.1), encoded by SEEE4917_RS24450. KEGG R02294; MetaNetX MNXR103048.
- H2O + Nicotinamide → Nicotinate + Ammonium in the cytosol. nicotinamidase (EC 3.5.1.19), encoded by SEEE4917_RS36215. MetaNetX MNXR83458.
- NAD+ + NADPH ⇌ NADH + NADP+ in the cytosol. NAD(P) transhydrogenase (B-specific) (EC 1.6.1.1), encoded by SEEE4917_RS32190 or SEEE4917_RS35315 or SEEE4917_RS35310. MetaNetX MNXR3771.

Genes: SEEE4917_RS33765, 910413.3.2111.peg, SEEE4917_RS43620, 910413.3.2610.peg, SEEE4917_RS42145, SEEE4917_RS24480, SEEE4917_RS36215, 910413.3.1376.peg, SEEE4917_RS38220, 910413.3.781.peg, SEEE4917_RS24450, SEEE4917_RS24735, SEEE4917_RS32305, 910413.3.1932.peg, SEEE4917_RS32190, SEEE4917_RS35315, SEEE4917_RS35310